A KEGG organism pathway
Organism: Methylocystis hydrogenophila (Prokaryotes > Bacteria > Alphaproteobacteria > Methylocystis)
The steps and any description are KEGG's general ones. This genome's genes are matched to them by orthology.

Reaction sequence 1:
1. Nitrate => Nitrite. Nitrite + Acceptor + H2O <=> Nitrate + Reduced acceptor (R00798, EC 1.7.99.-). Catalysed by assimilatory nitrate reductase catalytic subunit: nasA (BN69_2472).
2. Nitrite => Ammonia. Ammonia + 2 H2O + 6 Oxidized ferredoxin <=> Nitrite + 6 Reduced ferredoxin + 6 H+ (R00790, EC 1.7.7.1). Catalysed by ferredoxin-nitrite reductase: BN69_2470. Alternatively: Ammonia + 3 NAD+ + 2 H2O <=> Nitrite + 3 NADH + 3 H+ (R00787, EC 1.7.1.4). Catalysed by nitrite reductase [NAD(P)H] large subunit: nasD (BN69_2469). Alternatively: Ammonia + 3 NADP+ + 2 H2O <=> Nitrite + 3 NADPH + 3 H+ (R00789, EC 1.7.1.4). Catalysed by nitrite reductase [NAD(P)H] large subunit: nasD.

Reaction sequence 2:
1. Ammonia => Hydroxylamine. Ammonia + Oxygen + Ubiquinol <=> Hydroxylamine + H2O + Ubiquinone (R00148, EC 1.14.99.39). Catalysed by methane/ammonia monooxygenase subunit B: pmoB2 (BN69_0204), pmoB (BN69_2828), pmoB (BN69_3535); methane/ammonia monooxygenase subunit C: pmoC2 (BN69_0202), BN69_0727, pmoC (BN69_0852), pmoC (BN69_2826), pmoC (BN69_3533).
2. Hydroxylamine => Nitrite. Hydroxylamine + H2O + 4 Ferricytochrome c <=> Nitrite + 4 Ferrocytochrome c + 5 H+ (R10164, EC 1.7.2.6). Catalysed by hydroxylamine dehydrogenase: BN69_3242.

Further reactions:
- Nitrogen => Ammonia. 16 ATP + Nitrogen + 8 Reduced ferredoxin + 8 H+ + 16 H2O <=> 16 Orthophosphate + 16 ADP + 8 Oxidized ferredoxin + 2 Ammonia + Hydrogen (R05185, EC 1.18.6.1). Catalysed by nitrogenase molybdenum-iron protein alpha chain: nifD (BN69_2624); nitrogenase iron protein NifH: nifH (BN69_2623), nifH (BN69_2665); nitrogenase molybdenum-iron protein beta chain: BN69_2625.

The pathway described above: Nitrogen cycle - Methylocystis hydrogenophila
KEGG pathway msc01310
Class: Pathway map

Modules complete in this genome:
- Assimilatory nitrate reduction, nitrate => ammonia (M00531)
- Nitrogen fixation, nitrogen => ammonia (M00175)
